Model Exported from COBRA Toolbox (ashi198/GSMM_internship): Carbon fixation pathways in prokaryotes
Organism: an organism or community that the file does not name
6 reactions and 14 genes.
The model file names no subsystems; reactions are grouped by the subsystem or pathway that their identifiers have in BiGG, VMH, KEGG or MetaCyc, so a group may be only a fragment of its pathway.

reaction | equation | compartment | EC | gene rule | PMID
R00919: propanoyl-CoA:NADP+ 2-oxidoreductase; | NADP+ + Propanoyl-CoA <=> NADPH + H+ + Propenoyl-CoA | unknownCompartment1 | - | COBRAProtein4 or COBRAProtein5 or COBRAProtein7 or COBRAProtein611 | -
R01322: Citrate:CoA ligase (ADP-forming) | ATP + CoA + Citrate <=> ADP + Orthophosphate + (3S)-Citryl-CoA | unknownCompartment1 | - | COBRAProtein618 | -
R09279: 4-hydroxybutanoate:CoA ligase (AMP-forming) | ATP + CoA + 4-Hydroxybutanoic acid <=> Diphosphate + AMP + 4-Hydroxybutyryl-CoA | unknownCompartment1 | - | COBRAProtein611 or COBRAProtein612 or COBRAProtein613 | -
R09286: 3-hydroxypropionate:CoA ligase (AMP-forming) | Diphosphate + AMP + 3-Hydroxypropionyl-CoA <=> ATP + CoA + 3-Hydroxypropanoate | unknownCompartment1 | - | COBRAProtein611 or COBRAProtein612 | -
R00402: succinate:NAD+ oxidoreductase | NAD+ + Succinate <=> NADH + H+ + Fumarate | unknownCompartment1 | - | COBRAProtein81 or COBRAProtein82 or COBRAProtein83 or COBRAProtein114 or COBRAProtein116 or COBRAProtein150 | -
R10660: fumarate CoM:CoB oxidoreductase (succinate forming) | Fumarate + Coenzyme M + Coenzyme B <=> Succinate + Coenzyme M 7-mercaptoheptanoylthreonine-phosphate heterodisulfide | unknownCompartment1 | - | COBRAProtein114 or COBRAProtein115 or COBRAProtein116 | -